NT5020 (franciscozorrilla/melanie_screen_GEMs): Nucleotide Salvage Pathway
Organism: an organism or community that the file does not name
106 reactions and 42 genes.
The model file names no subsystems; reactions are grouped by the subsystem or pathway that their identifiers have in BiGG, VMH, KEGG or MetaCyc, so a group may be only a fragment of its pathway.

reaction | equation | compartment | EC | gene rule | PMID
23PDE2pp: 2',3'-cyclic-nucleotide phosphodiesterase (UMP) (periplasm) | 2',3'-Cyclic UMP + H2O → 3'-UMP + H+ | periplasm | 3.1.4.16 | NC_014370_1_600 | -
3NTD2pp: 3'-nucleotidase (UMP) (periplasm) | 3'-UMP + H2O → Phosphate + Uridine | periplasm | 3.1.3.6 | NC_014370_1_600 | -
23PDE4pp: 2',3'-cyclic-nucleotide phosphodiesterase (CMP) (periplasm) | 2',3'-Cyclic CMP + H2O → 3'-cmp + H+ | periplasm | 3.1.4.16 | NC_014370_1_600 | -
3NTD4pp: 3'-nucleotidase (CMP) (periplasm) | 3'-cmp + H2O → Cytidine + Phosphate | periplasm | 3.1.3.6 | NC_014370_1_600 | -
23PDE7pp: 2',3'-cyclic-nucleotide phosphodiesterase (AMP) (periplasm) | 2',3'-Cyclic AMP + H2O → 3'-AMP + H+ | periplasm | 3.1.4.16 | NC_014370_1_600 | -
3NTD7pp: 3'-nucleotidase (AMP) (periplasm) | 3'-AMP + H2O → Adenosine + Phosphate | periplasm | 3.1.3.6 | NC_014370_1_600 | -
23PDE9pp: 2',3'-cyclic-nucleotide phosphodiesterase (GMP) (periplasm) | 2',3'-Cyclic GMP + H2O → 3'-GMP + H+ | periplasm | 3.1.4.16 | NC_014370_1_600 | -
3NTD9pp: 3'-nucleotidase (GMP) (periplasm) | 3'-GMP + H2O → Guanosine + Phosphate | periplasm | 3.1.3.6 | NC_014370_1_600 | -
ADK1: Adenylate kinase | AMP + ATP ⇌ 2 ADP | cytosol | 2.7.4.3 | NC_014370_1_393 | -
ADK3: Adentylate kinase (GTP) | AMP + GTP ⇌ ADP + GDP | cytosol | 2.7.4.4 | NC_014370_1_257 or NC_014370_1_393 | -
AP4AS: Ap4A synthetase | 2 ATP + H+ → P1,P4-Bis(5'-adenosyl) tetraphosphate + Diphosphate | cytosol | 2.7.7 | NC_014370_1_1056 | -
AP4AH: Ap4A hydrolase | P1,P4-Bis(5'-adenosyl) tetraphosphate + H2O → 2 ADP + 2 H+ | cytosol | 3.6.1.41 | - | -
ATPHs: ATP amine hydrolysis (spontaneous) | ATP + H+ + H2O → ITP + Ammonium | cytosol | 3.5.4.18 | none (spontaneous) | -
ADK4: Adentylate kinase (ITP) | AMP + ITP ⇌ ADP + IDP | cytosol | - | NC_014370_1_393 | -
NTP10: Nucleoside-triphosphatase (ITP) | H2O + ITP → H+ + IDP + Phosphate | cytosol | 3.6.1.5 | NC_014370_1_1052 | -
NTPP9: Nucleoside triphosphate pyrophosphorylase (itp) | H2O + ITP → H+ + IMP + Diphosphate | cytosol | 3.6.1.8 | NC_014370_1_31 or NC_014371_1_269 | -
NTD11: 5'-nucleotidase (IMP) | H2O + IMP → Inosine + Phosphate | cytosol | 3.1.3.5 | NC_014370_1_1083 or NC_014370_1_405 | -
PUNP5: Purine-nucleoside phosphorylase (Inosine) | Inosine + Phosphate ⇌ Hypoxanthine + Alpha-D-Ribose 1-phosphate | cytosol | 2.4.2.15 | NC_014370_1_838 or NC_014371_1_242 | -
HXPRT: Hypoxanthine phosphoribosyltransferase (Hypoxanthine) | Hypoxanthine + 5-Phospho-alpha-D-ribose 1-diphosphate → IMP + Diphosphate | cytosol | 2.4.2.8 | NC_014370_1_392 | -
PUNP6: Purine-nucleoside phosphorylase (Deoxyinosine) | Deoxyinosine + Phosphate ⇌ 2-Deoxy-D-ribose 1-phosphate + Hypoxanthine | cytosol | 2.4.2.4 | NC_014370_1_838 or NC_014371_1_242 | -
DURIPP: Deoxyuridine phosphorylase | Deoxyuridine + Phosphate ⇌ 2-Deoxy-D-ribose 1-phosphate + Uracil | cytosol | 2.4.2.4 | NC_014370_1_838 or NC_014371_1_242 | -
PUNP2: Purine-nucleoside phosphorylase (Deoxyadenosine) | Deoxyadenosine + Phosphate ⇌ 2-Deoxy-D-ribose 1-phosphate + Adenine | cytosol | 2.4.2.1 | NC_014370_1_838 or NC_014371_1_242 | -
PUNP4: Purine-nucleoside phosphorylase (Deoxyguanosine) | Deoxyguanosine + Phosphate ⇌ 2-Deoxy-D-ribose 1-phosphate + Guanine | cytosol | 2.4.2.4 | NC_014370_1_838 or NC_014371_1_242 | -
TMDPP: Thymidine phosphorylase | Phosphate + Thymidine ⇌ 2-Deoxy-D-ribose 1-phosphate + Thymine | cytosol | 2.4.2.4 | - | -
GUAD: Guanine deaminase | Guanine + H+ + H2O → Ammonium + Xanthine | cytosol | 3.5.4.3 | NC_014371_1_732 | -
PUNP7: Purine-nucleoside phosphorylase (Xanthosine) | Phosphate + Xanthosine ⇌ Alpha-D-Ribose 1-phosphate + Xanthine | cytosol | 2.4.2.1 | NC_014370_1_838 or NC_014371_1_242 | -
PUNP1: Purine-nucleoside phosphorylase (Adenosine) | Adenosine + Phosphate ⇌ Adenine + Alpha-D-Ribose 1-phosphate | cytosol | 2.4.2.1 | NC_014370_1_838 or NC_014371_1_242 | -
ADPT: Adenine phosphoribosyltransferase | Adenine + 5-Phospho-alpha-D-ribose 1-diphosphate → AMP + Diphosphate | cytosol | 2.4.2.8 | NC_014370_1_43 | -
PUNP3: Purine-nucleoside phosphorylase (Guanosine) | Guanosine + Phosphate ⇌ Guanine + Alpha-D-Ribose 1-phosphate | cytosol | 2.4.2.15 | NC_014370_1_838 or NC_014371_1_242 | -
GUAPRT: Guanine phosphoribosyltransferase | Guanine + 5-Phospho-alpha-D-ribose 1-diphosphate → GMP + Diphosphate | cytosol | 2.4.2.8 | NC_014370_1_392 | -
GK1: Guanylate kinase (GMP:ATP) | ATP + GMP ⇌ ADP + GDP | cytosol | 2.7.4.8 | NC_014370_1_257 | -
NTD9: 5'-nucleotidase (GMP) | GMP + H2O → Guanosine + Phosphate | cytosol | 3.1.3.5 | NC_014370_1_1083 or NC_014370_1_405 or NC_014370_1_600 | -
XPPT: Xanthine phosphoribosyltransferase | 5-Phospho-alpha-D-ribose 1-diphosphate + Xanthine → Diphosphate + Xanthosine 5'-phosphate | cytosol | 2.4.2.8 | NC_014370_1_467 | -
NTD10: 5'-nucleotidase (XMP) | H2O + Xanthosine 5'-phosphate → Phosphate + Xanthosine | cytosol | 3.1.3.5 | NC_014370_1_1083 or NC_014370_1_405 or NC_014370_1_600 | -
UPPRT: Uracil phosphoribosyltransferase | 5-Phospho-alpha-D-ribose 1-diphosphate + Uracil → Diphosphate + UMP | cytosol | 2.4.2.9 | NC_014370_1_1378 | -
NTD2: 5'-nucleotidase (UMP) | H2O + UMP → Phosphate + Uridine | cytosol | 3.1.3.5 | NC_014370_1_1083 or NC_014370_1_405 or NC_014370_1_600 | -
URIK1: Uridine kinase  ATPUridine | ATP + Uridine → ADP + H+ + UMP | cytosol | 2.7.1.48 | NC_014370_1_1362 or NC_014371_1_742 | -
UMPK: UMP kinase | ATP + UMP ⇌ ADP + UDP | cytosol | 2.7.4.4 | NC_014370_1_446 or NC_014371_1_780 | -
URIK2: Uridine kinase (GTP:Uridine) | GTP + Uridine → GDP + H+ + UMP | cytosol | 2.7.1.48 | NC_014370_1_1362 or NC_014371_1_742 | -
CSND: Cytosine deaminase | Cytosine + H+ + H2O → Ammonium + Uracil | cytosol | 3.5.4.1 | NC_014370_1_443 | -
CYTK1: Cytidylate kinase (CMP) | ATP + CMP ⇌ ADP + CDP | cytosol | 2.7.4.25 | NC_014371_1_780 | -
RNDR3: Ribonucleoside-diphosphate reductase (CDP) | CDP + Reduced thioredoxin → DCDP + H2O + Oxidized thioredoxin | cytosol | 1.17.4.1 | NC_014370_1_455 or NC_014370_1_507 or NC_014370_1_809 or NC_014371_1_1038 or (NC_014370_1_10 and NC_014370_1_9) | -
CYTK2: Cytidylate kinase (dCMP) | ATP + DCMP ⇌ ADP + DCDP | cytosol | 2.7.4.25 | NC_014371_1_780 | -
DGUNC: Diguanylate cyclase | 2 GTP → 2 Diphosphate + Cyclic diguanosine monophosphate | cytosol | - | NC_014370_1_1217 or NC_014370_1_461 or NC_014371_1_555 or NC_014371_1_556 | -
GTPHs: GTP amine hydrolysis (spontaneous) | GTP + H+ + H2O → Ammonium + XTP | cytosol | - | none (spontaneous) | -
NTPP11: Nucleoside triphosphate pyrophosphorylase (xtp) | H2O + XTP → H+ + Diphosphate + Xanthosine 5'-phosphate | cytosol | 3.6.1.66 | NC_014370_1_31 | -
LDGUNPD: Linear diguanylate phosphodiesterase | H2O + 5-Phosphoguanylyl(3->5)guanosine → 2 GMP + H+ | cytosol | - | - | -
NDPK2: Nucleoside-diphosphate kinase (ATP:UDP) | ATP + UDP ⇌ ADP + UTP | cytosol | 2.7.4.6 | - | -
NTPP8: Nucleoside triphosphate pyrophosphorylase (utp) | H2O + UTP → H+ + Diphosphate + UMP | cytosol | 3.6.1.8 | NC_014371_1_269 | -
RNTR4: Ribonucleoside triphosphate reductase  UTP | Reduced thioredoxin + UTP → DUTP + H2O + Oxidized thioredoxin | cytosol | 1.17.4.2 | NC_014370_1_507 or NC_014370_1_641 | -
DUTPDP: DUTP diphosphatase | DUTP + H2O → DUMP + H+ + Diphosphate | cytosol | 3.6.1.23 | NC_014370_1_1260 | -
NTD1: 5'-nucleotidase (dUMP) | DUMP + H2O → Deoxyuridine + Phosphate | cytosol | 3.1.3.89 | NC_014370_1_1083 or NC_014370_1_600 | -
DURIK1: Deoxyuridine kinase (ATP:Deoxyuridine) | ATP + Deoxyuridine → ADP + DUMP + H+ | cytosol | 2.7.1.21 | NC_014370_1_437 | -
TMDS: Thymidylate synthase | DUMP + 5,10-Methylenetetrahydrofolate → 7,8-Dihydrofolate + DTMP | cytosol | 2.1.1.45 | NC_014371_1_407 | -
DTMPK: DTMP kinase | ATP + DTMP ⇌ ADP + DTDP | cytosol | 2.7.4.9 | - | -
NDPK4: Nucleoside-diphosphate kinase (ATP:dTDP) | ATP + DTDP ⇌ ADP + DTTP | cytosol | 2.7.4.6 | - | -
NTPP7: Nucleoside triphosphate pyrophosphorylase (dttp) | DTTP + H2O → DTMP + H+ + Diphosphate | cytosol | 3.6.1.19 | NC_014371_1_269 | -
NTD5: 5'-nucleotidase (dTMP) | DTMP + H2O → Phosphate + Thymidine | cytosol | 3.1.3.89 | NC_014370_1_1083 or NC_014370_1_600 | -
TMDK1: Thymidine kinase (ATP:thymidine) | ATP + Thymidine → ADP + DTMP + H+ | cytosol | 2.7.1.21 | NC_014370_1_437 | -
URIDK2r: Uridylate kinase (dUMP) | ATP + DUMP ⇌ ADP + DUDP | cytosol | 2.7.4.9 | NC_014370_1_446 or NC_014371_1_780 | -
RNTR4c: Ribonucleoside-triphosphate reductase (UTP) (flavodoxin) | UTP + Flavodoxin (reduced) - obsolete → DUTP + H2O + Flavodoxin (oxidized) - obsolete | cytosol | - | NC_014370_1_537 | -
RNTR4c2: Ribonucleoside-triphosphate reductase (UTP) (flavodoxin) | 2 Flavodoxin reduced + 2 H+ + UTP → DUTP + 2 Flavodoxin semi oxidized + H2O | cytosol | - | NC_014370_1_537 | -
NNATr: Nicotinate-nucleotide adenylyltransferase | ATP + H+ + Nicotinate D-ribonucleotide ⇌ Deamino-NAD+ + Diphosphate | cytosol | 2.7.7.18 | NC_014370_1_138 or NC_014370_1_256 | -
NTD12pp: 5'-nucleotidase (dIMP) (periplasm) | DIMP + H2O → Deoxyinosine + Phosphate | periplasm | - | NC_014370_1_405 | -
NTD1pp: 5'-nucleotidase (dUMP) | DUMP + H2O → Deoxyuridine + Phosphate | periplasm | 3.1.3.89 | NC_014370_1_405 | -
NTD2pp: 5'-nucleotidase (UMP) | H2O + UMP → Phosphate + Uridine | periplasm | 3.1.3.5 | NC_014370_1_405 | -
NTD3pp: 5'-nucleotidase (dCMP) | DCMP + H2O → Deoxycytidine + Phosphate | periplasm | 3.1.3.89 | NC_014370_1_405 | -
NTD4: 5'-nucleotidase (CMP) | CMP + H2O → Cytidine + Phosphate | cytosol | 3.1.3.91 | NC_014370_1_1083 or NC_014370_1_405 or NC_014370_1_600 | -
CYTD: Cytidine deaminase | Cytidine + H+ + H2O → Ammonium + Uridine | cytosol | 3.5.4.5 | NC_014370_1_1366 | -
CYTDK1: ATP:cytidine 5'-phosphotransferase | ATP + Cytidine → ADP + CMP + H+ | cytosol | 2.7.1.48 | NC_014371_1_742 | -
CYTDK2: Cytidine kinase (GTP) | Cytidine + GTP → CMP + GDP + H+ | cytosol | 2.7.1.48 | NC_014370_1_1362 or NC_014371_1_742 | -
NTD6pp: 5'-nucleotidase (dAMP) | DAMP + H2O → Deoxyadenosine + Phosphate | periplasm | 3.1.3.89 | NC_014370_1_405 | -
NTD7: 5'-nucleotidase (AMP) | AMP + H2O → Adenosine + Phosphate | cytosol | 3.1.3.5 | NC_014370_1_1083 or NC_014370_1_405 or NC_014370_1_600 | -
ADNK1: Adenosine kinase | Adenosine + ATP → ADP + AMP + H+ | cytosol | 2.7.1.74 | NC_014370_1_393 or NC_014371_1_223 | -
NTD8pp: 5'-nucleotidase (dGMP) | DGMP + H2O → Deoxyguanosine + Phosphate | periplasm | 3.1.3.89 | NC_014370_1_405 | -
NTP3: Nucleoside-triphosphatase (GTP) | GTP + H2O → GDP + H+ + Phosphate | cytosol | 3.6.5.6 | NC_014370_1_1052 | -
NTP5: Nucleoside-triphosphatase (CTP) | CTP + H2O → CDP + H+ + Phosphate | cytosol | 3.6.1.5 | NC_014370_1_1052 | -
NTPP2: Nucleoside triphosphate pyrophosphorylase (gtp) | GTP + H2O → GMP + H+ + Diphosphate | cytosol | 3.6.1.8 | NC_014371_1_269 | -
NTPP4: Nucleoside triphosphate pyrophosphorylase (ctp) | CTP + H2O → CMP + H+ + Diphosphate | cytosol | 3.6.1.8 | NC_014371_1_269 | -
NTPP6: Nucleoside triphosphate pyrophosphorylase (atp) | ATP + H2O → AMP + H+ + Diphosphate | cytosol | 3.6.1.8 | NC_014371_1_269 | -
PYK2: Pyruvate kinase(2) | H+ + Phosphoenolpyruvate + UDP → Pyruvate + UTP | cytosol | 2.7.1.40 | - | -
RNDR1: Ribonucleoside-diphosphate reductase (ADP) | ADP + Reduced thioredoxin → DADP + H2O + Oxidized thioredoxin | cytosol | 1.17.4.1 | NC_014370_1_455 or NC_014370_1_507 or NC_014370_1_809 or NC_014371_1_1038 or (NC_014370_1_10 and NC_014370_1_9) | -
DADK: Deoxyadenylate kinase | ATP + DAMP ⇌ ADP + DADP | cytosol | 2.7.4.3 | NC_014370_1_393 or NC_014370_1_483 | -
RNDR2: Ribonucleoside-diphosphate reductase (GDP) | GDP + Reduced thioredoxin → DGDP + H2O + Oxidized thioredoxin | cytosol | 1.17.4.1 | NC_014370_1_455 or NC_014370_1_507 or NC_014370_1_809 or NC_014371_1_1038 or (NC_014370_1_10 and NC_014370_1_9) | -
DGK1: Deoxyguanylate kinase (dGMP:ATP) | ATP + DGMP ⇌ ADP + DGDP | cytosol | 2.7.4.8 | NC_014370_1_257 | -
RNDR4: Ribonucleoside-diphosphate reductase (UDP) | Reduced thioredoxin + UDP → DUDP + H2O + Oxidized thioredoxin | cytosol | 1.17.4.1 | NC_014370_1_455 or NC_014370_1_507 or NC_014370_1_809 or NC_014371_1_1038 or (NC_014370_1_10 and NC_014370_1_9) | -
RNTR1: Ribonucleoside triphosphate reductase  ATP | ATP + Reduced thioredoxin → DATP + H2O + Oxidized thioredoxin | cytosol | 1.17.4.2 | NC_014370_1_507 or NC_014370_1_641 | -
DATPHs: DATP amine hydrolysis (spontaneous) | DATP + H+ + H2O → DITP + Ammonium | cytosol | - | none (spontaneous) | -
NTPP10: Nucleoside triphosphate pyrophosphorylase (ditp) | DITP + H2O → DIMP + H+ + Diphosphate | cytosol | 3.6.1.66 | NC_014370_1_31 or NC_014371_1_269 | -
NTD12: 5'-nucleotidase (dIMP) | DIMP + H2O → Deoxyinosine + Phosphate | cytosol | - | NC_014370_1_1083 | -
NTPP5: Nucleoside triphosphate pyrophosphorylase (datp) | DATP + H2O → DAMP + H+ + Diphosphate | cytosol | 3.6.1.19 | NC_014371_1_269 | -
NTD6: 5'-nucleotidase (dAMP) | DAMP + H2O → Deoxyadenosine + Phosphate | cytosol | 3.1.3.89 | NC_014370_1_1083 or NC_014370_1_600 | -
RNTR1c: Ribonucleoside-triphosphate reductase (ATP) (flavodoxin) | ATP + Flavodoxin (reduced) - obsolete → DATP + H2O + Flavodoxin (oxidized) - obsolete | cytosol | - | NC_014370_1_537 | -
RNTR1c2: Ribonucleoside-triphosphate reductase (ATP) (flavodoxin) | ATP + 2 Flavodoxin reduced + 2 H+ → DATP + 2 Flavodoxin semi oxidized + H2O | cytosol | - | NC_014370_1_537 | -
RNTR2: Ribonucleoside triphosphate reductase  GTP | GTP + Reduced thioredoxin → DGTP + H2O + Oxidized thioredoxin | cytosol | 1.17.4.2 | NC_014370_1_507 or NC_014370_1_641 | -
NTPP1: Nucleoside triphosphate pyrophosphorylase (dgtp) | DGTP + H2O → DGMP + H+ + Diphosphate | cytosol | 3.6.1.19 | NC_014371_1_269 | -
NTD8: 5'-nucleotidase (dGMP) | DGMP + H2O → Deoxyguanosine + Phosphate | cytosol | 3.1.3.89 | NC_014370_1_1083 or NC_014370_1_600 | -
NTPTP1: Nucleoside triphosphate tripolyhydrolase | DGTP + H2O → Deoxyguanosine + Inorganic triphosphate | cytosol | 3.1.5.1 | NC_014370_1_1261 | -
RNTR2c: Ribonucleoside-triphosphate reductase (GTP) (flavodoxin) | GTP + Flavodoxin (reduced) - obsolete → DGTP + H2O + Flavodoxin (oxidized) - obsolete | cytosol | - | NC_014370_1_537 | -
RNTR2c2: Ribonucleoside-triphosphate reductase (GTP) (flavodoxin) | 2 Flavodoxin reduced + GTP + 2 H+ → DGTP + 2 Flavodoxin semi oxidized + H2O | cytosol | - | NC_014370_1_537 | -
RNTR3: Ribonucleoside triphosphate reductase  CTP | CTP + Reduced thioredoxin → DCTP + H2O + Oxidized thioredoxin | cytosol | 1.17.4.2 | NC_014370_1_507 or NC_014370_1_641 | -
NTPP3: Nucleoside triphosphate pyrophosphorylase (dctp) | DCTP + H2O → DCMP + H+ + Diphosphate | cytosol | 3.6.1.65 | NC_014371_1_269 | -
NTD3: 5'-nucleotidase (dCMP) | DCMP + H2O → Deoxycytidine + Phosphate | cytosol | 3.1.3.89 | NC_014370_1_1083 or NC_014370_1_600 | -
DCYTD: Deoxycytidine deaminase | Deoxycytidine + H+ + H2O → Deoxyuridine + Ammonium | cytosol | 3.5.4.5 | NC_014370_1_1366 | -
RNTR3c: Ribonucleoside-triphosphate reductase (CTP) (flavodoxin) | CTP + Flavodoxin (reduced) - obsolete → DCTP + H2O + Flavodoxin (oxidized) - obsolete | cytosol | - | NC_014370_1_537 | -
RNTR3c2: Ribonucleoside-triphosphate reductase (CTP) (flavodoxin) | CTP + 2 Flavodoxin reduced + 2 H+ → DCTP + 2 Flavodoxin semi oxidized + H2O | cytosol | - | NC_014370_1_537 | -

Genes: NC_014370_1_600, NC_014370_1_393, NC_014370_1_257, NC_014371_1_223, NC_014370_1_43, NC_014370_1_1056, NC_014370_1_443, NC_014370_1_1366, NC_014371_1_742, NC_014370_1_1362, NC_014371_1_780, NC_014370_1_483, NC_014370_1_1217, NC_014370_1_461, NC_014371_1_555, NC_014371_1_556, NC_014370_1_437, NC_014370_1_838, NC_014371_1_242, NC_014370_1_1260, NC_014371_1_732, NC_014370_1_392, NC_014370_1_138, NC_014370_1_256, NC_014370_1_1083, NC_014370_1_405, NC_014370_1_1052, NC_014371_1_269, NC_014370_1_31, NC_014370_1_1261, NC_014370_1_455, NC_014370_1_507, NC_014370_1_809, NC_014371_1_1038, NC_014370_1_10, NC_014370_1_9, NC_014370_1_641, NC_014370_1_537, NC_014371_1_407, NC_014370_1_446, NC_014370_1_1378, NC_014370_1_467